Phenylalanine metabolism in Mycoplasmoides pneumoniae 51494
Subsystem of 1263758.3 (emmamglass/Bacterial_Pathogens_GENRE_Database), a genome-scale metabolic model of Mycoplasmoides pneumoniae 51494. It holds 6 reactions and 5 genes.
The model file names no subsystems; reactions are grouped by the subsystem or pathway that their identifiers have in BiGG, VMH, KEGG or MetaCyc, so a group may be only a fragment of its pathway.
Identifiers like mdv:C5Q96_00430 are KEGG genes, often of other species, which seem to stand in for this genome's matching genes.

1. Phenylalanine Transaminase (rxn38254_c), EC 2.6.1.1, 2.6.1.5, 2.6.1.57
   Phenylpyruvate + L-Glutamate ⇌ 2-Oxoglutarate + L-Phenylalanine  (cytosol)
   Genes: mdv:C5Q96_00430

2. 2-hydroxy-6-ketononotrienedioate hydrolase (rxn04604_c), EC 3.7.1.-, 3.7.1.14
   2-Hydroxy-6-ketononatrienedioate + H2O → Oxopent-4-enoate + H+ + Fumarate  (cytosol)
   Genes: ise:JBKA6_1391

3. 2-Hydroxy-6-Oxonona-2,4-Diene-1,9-Dioate Succinylhydrolase (rxn01895_c), EC 3.7.1.-, 3.7.1.14
   2-Hydroxy-6-oxonona-2,4-diene-1,9-dioate + H2O → Succinate + H+ + Oxopent-4-enoate  (cytosol)
   Genes: ise:JBKA6_1391

4. 2,3-Dehydroadipyl-Coa Hydratase (rxn37816_c), EC 4.2.1.17
   (3S)-3-Hydroxyadipyl-CoA ⇌ 5-Carboxy-2-pentenoyl-CoA + H2O  (cytosol)
   Genes: dex:HWD60_13890

5. 2-phenylacetamide amidohydrolase (rxn32389_c), EC 3.5.1.4
   2-Phenylacetamide + H2O + H+ ⇌ NH3 + PACT  (cytosol)
   Genes: lagg:B0E33_10030

6. Phenylacetate-Coa Ligase (rxn30045_c), EC 6.2.1.30
   PACT + ATP + CoA → Phenylacetyl-CoA + PPi + AMP + 2 H+  (cytosol)
   Genes: dba:Dbac_1405

Genes: dba:Dbac_1405, mdv:C5Q96_00430, ise:JBKA6_1391, dex:HWD60_13890, lagg:B0E33_10030